Sphingolipid metabolism in Bacteroides thetaiotaomicron
Subsystem of Bacteroides_thetaiotaomicron_VPI-5482_SEED_model (Waschina/gapseqEval), a genome-scale metabolic model of Bacteroides thetaiotaomicron. It holds 5 reactions and 41 genes.
The model file names no subsystems; reactions are grouped by the subsystem or pathway that their identifiers have in BiGG, VMH, KEGG or MetaCyc, so a group may be only a fragment of its pathway.

- H2O + LacCer ⇌ Galactose + Glucocerebroside in the cytosol_0. beta-D-Galactosyl-1,4-beta-D-glucosylceramide galactohydrolase (EC 3.2.1.23), encoded by fig|226186.12.peg.4223 or fig|226186.12.peg.4218 or fig|226186.12.peg.1000 or fig|226186.12.peg.4248 or fig|226186.12.peg.1013 or fig|226186.12.peg.3360 or fig|226186.12.peg.1815 or fig|226186.12.peg.3407 or fig|226186.12.peg.3153 or fig|226186.12.peg.773 or fig|226186.12.peg.3577 or fig|226186.12.peg.2721 or fig|226186.12.peg.4219 or fig|226186.12.peg.1010 or fig|226186.12.peg.1009 or fig|226186.12.peg.2255 or fig|226186.12.peg.4112 or fig|226186.12.peg.1824 or fig|226186.12.peg.4312 or fig|226186.12.peg.4765 or fig|226186.12.peg.4748 or fig|226186.12.peg.2969 or fig|226186.12.peg.461 or fig|226186.12.peg.3177 or fig|226186.12.peg.1664 or fig|226186.12.peg.3019 or fig|226186.12.peg.2254 or fig|226186.12.peg.3359 or fig|226186.12.peg.3241.
- H2O + Glucocerebroside ⇌ D-Glucose + Ceramide in the cytosol_0. D-Glucosyl-N-acylsphingosine glucohydrolase (EC 3.2.1.45, 3.2.1.62), encoded by fig|226186.12.peg.4323.
- H2O + Sphingomyelin ⇌ H+ + Ceramide + Phosphocholine in the cytosol_0. Sphingomyelin cholinephosphohydrolase (EC 3.1.4.12), encoded by fig|226186.12.peg.1261.
- H2O + LacCer ⇌ beta D-Galactose + Glucocerebroside in the cytosol_0. beta-D-Galactosyl-1,4-beta-D-glucosylceramide galactohydrolase (EC 3.2.1.23), encoded by fig|226186.12.peg.2969 or fig|226186.12.peg.4748 or fig|226186.12.peg.4765 or fig|226186.12.peg.4312 or fig|226186.12.peg.1824 or fig|226186.12.peg.4112 or fig|226186.12.peg.2255 or fig|226186.12.peg.3241 or fig|226186.12.peg.2254 or fig|226186.12.peg.3359 or fig|226186.12.peg.3019 or fig|226186.12.peg.1664 or fig|226186.12.peg.3177 or fig|226186.12.peg.461 or fig|226186.12.peg.3407 or fig|226186.12.peg.1815 or fig|226186.12.peg.3153 or fig|226186.12.peg.3360 or fig|226186.12.peg.1013 or fig|226186.12.peg.4248 or fig|226186.12.peg.4218 or fig|226186.12.peg.1000 or fig|226186.12.peg.4223 or fig|226186.12.peg.1009 or fig|226186.12.peg.1010 or fig|226186.12.peg.2721 or fig|226186.12.peg.4219 or fig|226186.12.peg.3577 or fig|226186.12.peg.773.
- Neu5Ac + Cerebroside ⇌ H2O + GM4 in the cytosol_0. Acylneuraminyl hydrolase (EC 3.2.1.18), encoded by fig|226186.12.peg.3383 or fig|226186.12.peg.3062 or fig|226186.12.peg.1924 or fig|226186.12.peg.1827 or fig|226186.12.peg.443 or fig|226186.12.peg.3629 or fig|226186.12.peg.4793 or fig|226186.12.peg.3367 or fig|226186.12.peg.1829 or fig|226186.12.peg.2900.